One subsystem of Lactobacillus salivarius strain KLF002 (Tjmoutinho/Lactobacillus), a genome-scale metabolic model of Ligilactobacillus salivarius: 3 reactions and 3 genes.
The model file names no subsystems; reactions are grouped by the subsystem or pathway that their identifiers have in BiGG, VMH, KEGG or MetaCyc, so a group may be only a fragment of its pathway.

1. glutamate racemase, EC 5.1.1.3
   L-Glutamate <=> D-Glutamate  (cytosol)
   Genes: 1624__SBML_DOTVSBML_DOT__peg_._960 or 1624__SBML_DOTVSBML_DOT__peg_._819

2. UDP-N-acetylmuramoyl-L-alanine:D-glutamate ligase(ADP-forming), EC 6.3.2.9
   ATP + D-Glutamate + UDP-N-acetylmuramoyl-L-alanine => ADP + Phosphate + H+ + UDP-N-acetylmuramoyl-L-alanyl-D-glutamate  (cytosol)
   Genes: 1624__SBML_DOTVSBML_DOT__peg_._850

3. UDP-N-acetylmuramate:L-alanine ligase (ADP-forming), EC 6.3.2.8
   ATP + L-Alanine + UDP-MurNAc => ADP + Phosphate + H+ + UDP-N-acetylmuramoyl-L-alanine  (cytosol)

Subsystem: D-Glutamine and D-glutamate metabolism